Flagellar assembly - Stenotrophomonas sp. ASS1
KEGG pathway stes02040
Organism: Stenotrophomonas sp. ASS1 (Prokaryotes > Bacteria > other Gammaproteobacteria > Stenotrophomonas)
Derived from the reference map by orthology, which does not show that the pathway is active here.
Class: Cellular Processes > Cell motility

Genes
  MG068_10015: flagellar hook-basal body complex protein FliE [K02408]
  MG068_10010: flagellar M-ring protein FliF [K02409]
  fliG (MG068_10005): flagellar motor switch protein FliG [K02410]
  MG068_10000: flagellar assembly protein FliH [K02411]
  MG068_09995: FliI/YscN family ATPase [K02412; EC 7.4.2.8]
  fliJ (MG068_09990): flagellar export protein FliJ [K02413]
  MG068_09985: flagellar hook-length control protein FliK [K02414]
  MG068_09980: flagellar basal body protein FliL [K02415]
  MG068_09975: flagellar motor switch protein FliM [K02416]
  fliN (MG068_09970): flagellar motor switch protein FliN [K02417]
  fliO (MG068_09965): flagellar biosynthetic protein FliO [K02418]
  fliP (MG068_09960): flagellar biosynthetic protein FliP [K02419]
  MG068_09955: flagellar biosynthetic protein FliQ [K02420]
  fliR (MG068_09950): flagellar biosynthetic protein FliR [K02421]
  flhA (MG068_09935): flagellar biosynthesis protein FlhA [K02400]
  flhB (MG068_09940): flagellar biosynthesis protein FlhB [K02401]
  MG068_10140: flagella basal body P-ring formation protein FlgA [K02386]
  flgB (MG068_10130): flagellar basal body rod protein FlgB [K02387]
  MG068_10125: flagellar basal body rod protein FlgC [K02388]
  flgD (MG068_10120): flagellar basal body rod modification protein [K02389]
  MG068_10115: flagellar hook protein FlgE [K02390]
  MG068_10110: flagellar basal body rod protein FlgF [K02391]
  flgG (MG068_10105): flagellar basal-body rod protein FlgG [K02392]
  MG068_10100: flagellar basal body L-ring protein FlgH [K02393]
  MG068_10095: flagellar basal body P-ring protein FlgI [K02394]
  flgJ (MG068_10090): flagellar assembly peptidoglycan hydrolase FlgJ [K02395]
  MG068_10085: flagellar hook-associated protein FlgK [K02396]
  flgL (MG068_10080): flagellar hook-associated protein FlgL [K02397]
  MG068_10070: flagellin [K02406]
  MG068_10075: flagellin [K02406]
  MG068_10065: flagellar protein [K02407]
  fliS (MG068_10060): flagellar export chaperone FliS [K02422]
  motA (MG068_02240): flagellar motor stator protein MotA [K02556]
  MG068_09900: flagellar motor protein [K02556]
  MG068_02235: motility protein MotB [K02557]
  MG068_09895: flagellar motor protein MotD [K02557]
  flgM (MG068_10145): flagellar biosynthesis anti-sigma factor FlgM [K02398]
  MG068_18465: RNA polymerase sigma factor RpoD [K03086]
  MG068_10030: sigma-54-dependent Fis family transcriptional regulator [K10941]
  MG068_04760: RNA polymerase factor sigma-54 [K03092]
  rpoN (MG068_10040): RNA polymerase sigma-54 factor [K03092]
  MG068_09920: RNA polymerase sigma factor FliA [K02405]
